SRR9222120.asm1 (Gibbons-Lab/2021_microbiome_course_data): Cell Envelope Biosynthesis
Organism: an organism or community that the file does not name
35 reactions and 28 genes.
The model file names no subsystems; reactions are grouped by the subsystem or pathway that their identifiers have in BiGG, VMH, KEGG or MetaCyc, so a group may be only a fragment of its pathway.

- (R)-3-Hydroxyoctanoyl-[acyl-carrier protein] -> H2O + Trans-Oct-2-enoyl-[acyl-carrier protein] in the cytosol. 3-hydroxyacyl-[acyl-carrier-protein] dehydratase (n-C8:0) (EC 2.3.1.-, 2.3.1.85, 2.3.1.86, 4.2.1.58, 4.2.1.59, 4.2.1.61), encoded by k141_3_270.
- H+ + NADH + Trans-Oct-2-enoyl-[acyl-carrier protein] -> NAD+ + Octanoyl-ACP (n-C8:0ACP) in the cytosol. Enoyl-[acyl-carrier-protein] reductase (NADH) (n-C8:0) (EC 2.3.1.-), encoded by k141_3_266.
- H2O + Octanoyl-ACP (n-C8:0ACP) -> Acyl carrier protein + H+ + Octanoate (n-C8:0) in the cytosol. Fatty-acyl-ACP hydrolase (EC 3.1.2.21), no gene assigned.
- Acyl carrier protein + ATP + Tetradecenoate (n-C14:1) -> AMP + Diphosphate + Cis-tetradec-7-enoyl-[acyl-carrier protein] (n-C14:1) in the cytosol. Acyl-[acyl-carrier-protein] synthetase  (n-C14:1) (EC 6.2.1.20), encoded by k141_3_159.
- Acyl carrier protein + ATP + Hexadecenoate (n-C16:1) -> AMP + Cis-hexadec-9-enoyl-[acyl-carrier protein] (n-C16:1) + Diphosphate in the cytosol. Acyl-[acyl-carrier-protein] synthetase  (n-C16:1), encoded by k141_3_159.
- Acyl carrier protein + ATP + Dodecanoate (n-C12:0) -> AMP + Dodecanoyl-ACP (n-C12:0ACP) + Diphosphate in the cytosol. Acyl-[acyl-carrier-protein] synthetase  (n-C12:0) (EC 6.2.1.), encoded by k141_3_159.
- Acyl carrier protein + ATP + Octanoate (n-C8:0) -> AMP + Octanoyl-ACP (n-C8:0ACP) + Diphosphate in the cytosol. Acyl-[acyl-carrier-protein] synthetase  (n-C8:0) (EC 6.2.1.), encoded by k141_3_159.
- 2 D-Alanine + ATP <-> ADP + D-Alanyl-D-alanine + H+ + Phosphate in the cytosol. D-alanine-D-alanine ligase (reversible) (EC 6.3.2.4), encoded by k141_138_42 or k141_3_122.
- D-Alanyl-D-alanine + ATP + UDP-N-acetylmuramoyl-L-alanyl-D-gamma-glutamyl-meso-2,6-diaminopimelate -> ADP + H+ + Phosphate + UDP-N-acetylmuramoyl-L-alanyl-D-glutamyl-meso-2,6-diaminopimeloyl-D-alanyl-D-alanine in the cytosol. UDP-N-acetylmuramoyl-L-alanyl-D-glutamyl-meso-2,6-diaminopimeloyl-D-alanyl-D-alanine synthetase (EC 6.3.2.10), encoded by k141_3_120 or k141_3_23 or k141_65_31.
- Undecaprenyl phosphate + UDP-N-acetylmuramoyl-L-alanyl-D-glutamyl-meso-2,6-diaminopimeloyl-D-alanyl-D-alanine -> Undecaprenyl-diphospho-N-acetylmuramoyl-L-alanyl-D-glutamyl-meso-2,6-diaminopimeloyl-D-alanyl-D-alanine + UMP in the cytosol. Phospho-N-acetylmuramoyl-pentapeptide-transferase (meso-2,6-diaminopimelate) (EC 2.7.8.13), encoded by k141_8_8.
- UDP-N-acetyl-D-glucosamine + Undecaprenyl-diphospho-N-acetylmuramoyl-L-alanyl-D-glutamyl-meso-2,6-diaminopimeloyl-D-alanyl-D-alanine -> H+ + Undecaprenyl-diphospho-N-acetylmuramoyl-(N-acetylglucosamine)-L-ala-D-glu-meso-2,6-diaminopimeloyl-D-ala-D-ala + UDP in the cytosol. UDP-N-acetylglucosamine-N-acetylmuramyl-(pentapeptide)pyrophosphoryl-undecaprenol N-acetylglucosamine transferase (EC 2.4.1.227), encoded by k141_101_135 or k141_8_5.
- Dodecanoyl-CoA (n-C12:0CoA) + H2O -> CoA + Dodecanoate (n-C12:0) + H+ in the cytosol. Fatty-acid-CoA thioesterase (dodecanoate) (EC 3.1.2.2), no gene assigned.
- H2O + Tetradecanoyl-CoA (n-C14:0CoA) -> CoA + H+ + Tetradecanoate (n-C14:0) in the cytosol. Fatty-acid-CoA thioesterase (tetradecanoate) (EC 3.1.2.2), no gene assigned.
- H2O + Palmitoyl-CoA (n-C16:0CoA) -> CoA + H+ + Hexadecanoate (n-C16:0) in the cytosol. Fatty-acid-CoA thioesterase (hexadecanoate) (EC 3.1.2.2, 3.1.2.22), no gene assigned.
- H2O + Octadecenoyl-CoA (n-C18:1CoA) -> CoA + H+ + Octadecenoate (n-C18:1) in the cytosol. Fatty-acid-CoA thioesterase (octadecenoate), no gene assigned.
- H2O + Octanoyl-CoA (n-C8:0CoA) -> CoA + H+ + Octanoate (n-C8:0) in the cytosol. Fatty-acid-CoA thioesterase (octanoate), no gene assigned.
- ATP [cytosol] + CoA [cytosol] + H+ [periplasm] + Tetradecenoate (n-C14:1) [periplasm] -> AMP [cytosol] + H+ [cytosol] + Diphosphate [cytosol] + Tetradecenoyl-CoA (n-C14:1CoA) [cytosol]. Fatty-acid-CoA ligase (tetradecenoate transport via vectoral Co-A coupling), no gene assigned.
- H2O + Tetradecenoyl-CoA (n-C14:1CoA) -> CoA + H+ + Tetradecenoate (n-C14:1) in the cytosol. Fatty-acid-CoA thioesterase (tetradecenoate), no gene assigned.
- ATP [cytosol] + CoA [cytosol] + H+ [periplasm] + Hexadecenoate (n-C16:1) [periplasm] -> AMP [cytosol] + H+ [cytosol] + Hexadecenoyl-CoA (n-C16:1CoA) [cytosol] + Diphosphate [cytosol]. Fatty-acid-CoA ligase (hexadecenoate transport via vectoral Co-A coupling), no gene assigned.
- H2O + Hexadecenoyl-CoA (n-C16:1CoA) -> CoA + H+ + Hexadecenoate (n-C16:1) in the cytosol. Fatty-acid-CoA thioesterase (hexadecenoate), no gene assigned.
- Acetyl-CoA + D-Glucosamine 1-phosphate -> N-Acetyl-D-glucosamine 1-phosphate + CoA + H+ in the cytosol. Glucosamine-1-phosphate N-acetyltransferase (EC 2.3.1.157, 2.3.1.4), encoded by k141_135_18.
- N-Acetyl-D-glucosamine 1-phosphate + H+ + UTP -> Diphosphate + UDP-N-acetyl-D-glucosamine in the cytosol. UDP-N-acetylglucosamine diphosphorylase (EC 2.7.7.23), encoded by k141_135_18.
- Phosphoenolpyruvate + UDP-N-acetyl-D-glucosamine -> Phosphate + UDP-N-acetyl-3-O-(1-carboxyvinyl)-D-glucosamine in the cytosol. UDP-N-acetylglucosamine 1-carboxyvinyltransferase (EC 2.5.1.7), encoded by k141_73_60.
- H+ + NADPH + UDP-N-acetyl-3-O-(1-carboxyvinyl)-D-glucosamine -> NADP+ + UDP-N-acetylmuramate in the cytosol. UDP-N-acetylenolpyruvoylglucosamine reductase (EC 1.3.1.98), encoded by k141_8_4.
- L-Alanine + ATP + UDP-N-acetylmuramate -> ADP + H+ + Phosphate + UDP-N-acetylmuramoyl-L-alanine in the cytosol. UDP-N-acetylmuramoyl-L-alanine synthetase (EC 6.3.2.8), encoded by k141_68_27.
- ATP + D-Glutamate + UDP-N-acetylmuramoyl-L-alanine -> ADP + H+ + Phosphate + UDP-N-acetylmuramoyl-L-alanyl-D-glutamate in the cytosol. UDP-N-acetylmuramoyl-L-alanyl-D-glutamate synthetase (EC 6.3.2.9), encoded by k141_8_7.
- Meso-2,6-Diaminoheptanedioate + ATP + UDP-N-acetylmuramoyl-L-alanyl-D-glutamate -> ADP + H+ + Phosphate + UDP-N-acetylmuramoyl-L-alanyl-D-gamma-glutamyl-meso-2,6-diaminopimelate in the cytosol. UDP-N-acetylmuramoyl-L-alanyl-D-glutamyl-meso-2,6-diaminopimelate synthetase (EC 6.3.2.13), encoded by k141_36_1.
- D-Glucose 1-phosphate + H+ + UTP -> Diphosphate + UDPglucose in the cytosol. UTP-glucose-1-phosphate uridylyltransferase (irreversible) (EC 2.7.7.64, 2.7.7.9), encoded by k141_32_112 or k141_43_2 or k141_73_3 or (k141_32_112 and k141_73_3).
- D-Fructose 6-phosphate + L-Glutamine -> D-Glucosamine 6-phosphate + L-Glutamate in the cytosol. Glutamine-fructose-6-phosphate transaminase (EC 2.6.1.16), encoded by k141_135_7 or k141_3_107.
- D-Glucosamine 1-phosphate <-> D-Glucosamine 6-phosphate in the cytosol. Phosphoglucosamine mutase (EC 5.4.2.10), encoded by k141_116_8 or k141_3_106.
- D-Glutamate <-> L-Glutamate in the cytosol. Glutamate racemase (EC 5.1.1.3), encoded by k141_138_61.
- GDP + H+ + D-Mannose 1-phosphate -> GDP-D-mannose + Phosphate in the cytosol. Mannose-1-phosphate guanylyltransferase (GDP) (EC 2.7.7.22), encoded by k141_103_17.
- GDP-D-mannose + H2O -> GDP + H+ + D-Mannose in the cytosol. GDP-mannose mannosyl hydrolase, no gene assigned.
- H2O + Undecaprenyl diphosphate -> H+ + Phosphate + Undecaprenyl phosphate in the cytosol. Undecaprenyl-diphosphatase, encoded by k141_47_8 or k141_64_1.
- H2O + Undecaprenyl diphosphate -> H+ + Phosphate + Undecaprenyl phosphate in the extracellular space. Undecaprenyl-diphosphatase (periplasm), encoded by k141_47_8.